Citric Acid Cycle in an organism or community that the file does not name
Subsystem of ModelinRefCondition_dudp (SystemsBioinformatics/cbmpy), a genome-scale metabolic model of an organism or community that the file does not name. It holds 7 reactions.
The model file names no subsystems; reactions are grouped by the subsystem or pathway that their identifiers have in BiGG, VMH, KEGG or MetaCyc, so a group may be only a fragment of its pathway.

reaction | equation | compartment | EC | gene rule | PMID
isocitrate dehydrogenase (NADP) | NADP+ + Isocitrate → CO2 + NADPH + 2-Oxoglutarate | cytosol | - | - | -
2 oxoglutarate decarboxylase | 2-Oxoglutarate + H+ → CO2 + Succinic semialdehyde | cytosol | 4.1.1.71 | - | -
Succinate dehydrogenase | Succinate [cytosol] + FAD [cytosol] ⇌ FADH2 [extracellular space] + Fumarate [cytosol] | several | 1.3.5.1 | - | -
fumarase | H2O + Fumarate ⇌ L-Malate | cytosol | 4.2.1.2 | - | -
malate dehydrogenase | NAD+ + L-Malate ⇌ H+ + NADH + Oxaloacetate | cytosol | 1.1.1.299, 1.1.1.37 | - | -
citrate synthase | H2O + Acetyl-CoA + Oxaloacetate → H+ + CoA + Citrate | cytosol | 2.3.3.1, 2.3.3.16, 2.3.3.3 | - | -
succinyl-CoA synthetase (ADP-forming) | ATP + CoA + Succinate ⇌ ADP + Phosphate + Succinyl-CoA | cytosol | 6.2.1.5 | - | -